Glyoxylate and dicarboxylate metabolism in Acinetobacter baumannii ABNIH3
Subsystem of AGORA2 Acinetobacter baumannii ABNIH3, a genome-scale metabolic model of Acinetobacter baumannii ABNIH3, version 2.01. It holds 14 reactions and 18 genes.

1. formamidase (FORAMD), EC 3.5.1.49
   Formamide + H2O => Formate + Ammonium  (cytosol)

2. Formate Dehydrogenase (FDH), EC 1.2.1.2
   Formate + NAD+ => CO2 + NADH  (cytosol)
   Genes: ABNIH3_RS27150 or ABNIH3_RS27155

3. glu-L[c]:ferredoxin oxidoreductase (transaminating) (GLFRDO), EC 1.4.7.1
   Oxidized ferredoxin + 2 L-glutamate <=> 2-Oxoglutarate + Reduced ferredoxin + L-glutamine  (cytosol)
   Genes: 992404.3.2531_5.peg

4. Glyoxylate synthase, reversible (GLXS), EC 2.3.3.9
   CoA + H+ + L-malate <=> Acetyl-CoA + glyoxylate + H2O  (cytosol)
   Genes: 992404.3.1923_45.peg or 992404.3.1924_45.peg

5. Glyoxylate Oxidase (GLXO1)
   glyoxylate + H2O + NAD+ => 2 H+ + NADH + oxalate(2-)  (cytosol)
   Genes: ABNIH3_RS27905 or ABNIH3_RS29895 or ABNIH3_RS25170 or ABNIH3_RS32910 or ABNIH3_RS34700 or ABNIH3_RS37300 or ABNIH3_RS28135

6. Glycolate dehydrogenase (NAD) (GLYCLTDx), EC 1.1.1.26
   glyoxylate + H+ + NADH => glycolate + NAD+  (cytosol)
   Genes: ABNIH3_RS35430 and ABNIH3_RS35430

7. Glycolate Dehydrogenase (NADP) (GLYCLTDy), EC 1.1.1.79
   glyoxylate + H+ + NADPH => glycolate + NADP+  (cytosol)
   Genes: ABNIH3_RS35430 and ABNIH3_RS35430

8. hydroxypyruvate isomerase (HPYRI), EC 5.3.1.22
   3-hydroxypyruvate <=> 2-Hydroxy-3-oxopropanoate  (cytosol)
   Genes: ABNIH3_RS36720

9. tartronate semialdehyde reductase irreversible (TRSAR)
   2-Hydroxy-3-oxopropanoate + H+ + NADH => D-glycerate + NAD+  (cytosol)
   Genes: ABNIH3_RS30175

10. (R,R)-tartrate carboxy-lyase (D-glycerate-forming) (TARCGLYL), EC 4.1.1.73
   H+ + L-tartrate <=> CO2 + D-glycerate  (cytosol)
   Genes: ABNIH3_RS24600 and ABNIH3_RS24600

11. tartronate semialdehyde reductase, NADP (TRSARry), EC 1.1.1.60
   2-Hydroxy-3-oxopropanoate + H+ + NADPH <=> D-glycerate + NADP+  (cytosol)
   Genes: ABNIH3_RS30175

12. Phosphoglycolate Phosphatase (PGLYCP), EC 3.1.3.18
   2-phosphonatoglycolate(3-) + H2O => glycolate + phosphate  (cytosol)
   Genes: ABNIH3_RS24480 or ABNIH3_RS38145

13. tartrate dehydrogenase (TARTRDH), EC 1.1.1.93
   NAD+ + L-tartrate <=> H+ + NADH + Oxaloglycolate  (cytosol)
   Genes: ABNIH3_RS24600 and ABNIH3_RS24600

14. meso-Tartaric acid:NAD+ oxidoreductase (TARTRDH2), EC 1.1.1.93
   NAD+ + meso-Tartrate <=> H+ + NADH + Oxaloglycolate  (cytosol)
   Genes: ABNIH3_RS24600 and ABNIH3_RS24600

Genes: ABNIH3_RS27150, ABNIH3_RS27155, 992404.3.2531_5.peg, ABNIH3_RS27905, ABNIH3_RS29895, ABNIH3_RS25170, ABNIH3_RS32910, ABNIH3_RS34700, ABNIH3_RS37300, ABNIH3_RS28135, 992404.3.1923_45.peg, 992404.3.1924_45.peg, ABNIH3_RS35430, ABNIH3_RS36720, ABNIH3_RS24480, ABNIH3_RS38145, ABNIH3_RS24600, ABNIH3_RS30175